One subsystem of BA (cumbof/muODE), a genome-scale metabolic model of an organism or community that the file does not name: 9 reactions and 6 genes.

1. ATP phosphohydrolase (protein-secreting), EC 7.1.2.2
   H2O + ATP => Phosphate + H+ + ADP  (cytosol)
   Genes: AP009256_1_1484 or AP009256_1_1642

2. ATP:5-hydroxymethyldeoxycytidylate phosphotransferase, EC 2.7.4.12, 2.7.4.13, 2.7.4.9
   ADP + 2'-Deoxy-5-hydroxymethylcytidine-5'-diphosphate <=> H+ + ATP + 5-Hydroxymethyldeoxycytidylate  (cytosol)
   Genes: AP009256_1_171

3. dCDP nucleotidohydrolase, EC 3.6.1.9, 3.6.1.12, 3.6.1.65
   H2O + dCDP => Phosphate + 2 H+ + dCMP  (cytosol)
   Genes: AP009256_1_1469

4. ATP:(d)GMP phosphotransferase, EC 2.7.4.12, 2.7.4.13, 2.7.4.9
   H+ + ATP + dGMP <=> ADP + dGDP  (cytosol)
   Genes: AP009256_1_171 or AP009256_1_558

5. ATP:dUMP phosphotransferase, EC 2.7.4.12, 2.7.4.13, 2.7.4.9
   H+ + ATP + dUMP <=> ADP + dUDP  (cytosol)
   Genes: AP009256_1_171

6. 5,10-Methylenetetrahydrofolate:dUMP C-methyltransferase, EC 2.1.1.45
   5-10-Methylenetetrahydrofolate + dUMP => Dihydrofolate + dTMP  (cytosol)
   Genes: AP009256_1_399

7. ATP:dTMP phosphotransferase, EC 2.7.4.12, 2.7.4.13, 2.7.4.9
   H+ + ATP + dTMP <=> ADP + dTDP  (cytosol)
   Genes: AP009256_1_171

8. TMDSf, EC 2.1.1.45
   5-10-Methylenetetrahydrofolate + dUMP + FMNH2 <=> H+ + FMN + Tetrahydrofolate + dTMP  (cytosol)
   Genes: AP009256_1_399

9. ATP:deoxynucleoside-phosphate phosphotransferase, EC 2.7.4.12, 2.7.4.13, 2.7.4.9
   ATP + Deoxynucleoside phosphate <=> ADP + Deoxynucleoside diphosphate  (cytosol)
   Genes: AP009256_1_171

Subsystem: pyrimidine deoxyribonucleotides biosynthesis from CTP